Pentose and glucuronate interconversions in Escherichia coli FRIK523
Subsystem of AGORA2 Escherichia coli FRIK523, a genome-scale metabolic model of Escherichia coli FRIK523, version 2.01. It holds 27 reactions and 44 genes.

- D-ribulose 5-phosphate(2-) <-> D-Arabinose 5-phosphate in the cytosol. arabinose-5-phosphate isomerase (EC 5.3.1.13), encoded by BC86_RS22510 or BC86_RS20535.
- L-arabinitol + Nicotinamide adenine dinucleotide <-> L-arabinose + proton + Nicotinamide adenine dinucleotide - reduced in the cytosol. L-Arabitol:NAD+ 1-oxidoreductase, encoded by WP_001186359.1.
- L-arabinitol + Nicotinamide adenine dinucleotide phosphate <-> L-arabinose + proton + Nicotinamide adenine dinucleotide phosphate - reduced in the cytosol. L-arabinitol:NADP oxidoreductase (EC 1.1.1.21), encoded by WP_001186359.1.
- L-arabinose <-> L-Ribulose in the cytosol. L-arabinose isomerase (EC 5.3.1.4), encoded by (BC86_RS01670 or WP_000151715.1) or (BC86_RS13200 or BC86_RS15865 or WP_001170658.1 or BC86_RS15955).
- D-Altronate -> 2-Dehydro-3-deoxy-D-gluconate + Water in the cytosol. altronate hydrolase (EC 4.2.1.7), encoded by BC86_RS21970 or WP_001199352.1.
- 2-Dehydro-3-deoxy-D-gluconate + ATP -> 2-Dehydro-3-deoxy-D-gluconate 6-phosphate + ADP + proton in the cytosol. 2-dehydro-3-deoxygluconokinase (EC 2.7.1.178, 2.7.1.45), encoded by BC86_RS24265.
- 2-Dehydro-3-deoxy-D-gluconate + Nicotinamide adenine dinucleotide <-> 2,5-Diketo-3-deoxy-D-gluconate + proton + Nicotinamide adenine dinucleotide - reduced in the cytosol. 2-deoxy-D-gluconate 3-dehydrogenase, encoded by WP_000603526.1 or BC86_RS20530.
- 2-Deoxy-D-gluconate + Nicotinamide adenine dinucleotide <-> 3-Dehydro-2-deoxy-D-gluconate + proton + Nicotinamide adenine dinucleotide - reduced in the cytosol. 2-deoxy-D-gluconate 3-dehydrogenase, encoded by BC86_RS20530 or WP_000603526.1.
- D-ribose <-> D-ribulose in the cytosol. D ribose aldose ketose isomerase, encoded by BC86_RS10940.
- L-Galactono-1,4-lactone + O2 <-> L-ascorbate + Hydrogen peroxide + proton in the cytosol. L-Galactono-1,4-lactone:oxygen 3-oxidoreductase, encoded by WP_000853959.1.
- gamma-D-Galactonolactone + Water <-> D-Galactonate + proton in the cytosol. D-Galactono-1,4-lactone hydroxyacylhydrolase, encoded by WP_000635546.1.
- ATP + D-Galacturonate <-> ADP + D-Galacturonate 1-phosphate in the cytosol. ATP:D-galacturonate 1-phosphotransferase, encoded by WP_001295424.1.
- D-glucuronate <-> D-Fructuronate in the cytosol. glucuronate isomerase (D-glucuronate) (EC 5.3.1.12), encoded by BC86_RS21975 or WP_000187445.1.
- D-Mannonate + Nicotinamide adenine dinucleotide <-> D-Fructuronate + proton + Nicotinamide adenine dinucleotide - reduced in the cytosol. Mannonate oxidoreductase (EC 1.1.1.57), encoded by (BC86_RS12445 or BC86_RS28730) or WP_000208194.1.
- D-Galacturonate <-> D-Tagaturonate in the cytosol. glucuronate isomerase (D-galacturonate) (EC 5.3.1.12), encoded by WP_000187445.1 or BC86_RS21975.
- D-Altronate + Nicotinamide adenine dinucleotide <-> proton + Nicotinamide adenine dinucleotide - reduced + D-Tagaturonate in the cytosol. tagaturonate reductase (EC 1.1.1.58), encoded by WP_000854633.1 or BC86_RS12320.
- 3-keto-L-gulonate-6-phosphate + proton -> Carbon dioxide + L-Xylulose 5-phosphate in the cytosol. 3-keto-L-gulonate 6-phosphate decarboxylase (EC 4.1.1.85), encoded by BC86_RS28150.
- L-Ribulose 5-phosphate <-> L-Xylulose 5-phosphate in the cytosol. L-ribulose-5-phosphate 3-epimerase (EC 5.1.3.22, 5.-.-.-), encoded by 1005482.3.4358_38.peg or 1005482.3.5308_37.peg.
- proton + (R)-lactaldehyde + Nicotinamide adenine dinucleotide - reduced <-> (R)-propane-1,2-diol + Nicotinamide adenine dinucleotide in the cytosol. lacaldehyde reductase (R-propane-1,2-diol forming) (EC 1.1.1.77), encoded by BC86_RS20310 or WP_000013588.1.
- proton + (R)-lactaldehyde + Nicotinamide adenine dinucleotide phosphate - reduced <-> (R)-propane-1,2-diol + Nicotinamide adenine dinucleotide phosphate in the cytosol. Lacaldehyde reductase (R-propane-1,2-diol forming), NADPH (EC 1.1.1.21), encoded by WP_001186359.1.
- D-Mannonate -> 2-Dehydro-3-deoxy-D-gluconate + Water in the cytosol. D-mannonate hydrolyase (EC 4.2.1.8), encoded by WP_000438581.1 or BC86_RS28725.
- ATP + D-ribulose 5-phosphate(2-) <-> ADP + proton + D-Ribulose 1,5-bisphosphate in the cytosol. ATP:D-ribulose-5-phosphate 1-phosphotransferase (EC 2.7.1.19), encoded by WP_001274677.1 or BC86_RS29115.
- L-Ribulose 5-phosphate <-> D-xylulose 5-phosphate(2-) in the cytosol. L-ribulose-phosphate 4-epimerase (EC 5.1.3.4), encoded by BC86_RS01665 or WP_000888654.1.
- ATP + L-xylulose <-> ADP + proton + L-Xylulose 1-phosphate in the cytosol. Rhamnulokinase (EC 2.7.1.5), encoded by WP_000144081.1 or BC86_RS26955.
- UDPglucose <-> Water + UDP-4-dehydro-6-deoxy-D-glucose in the cytosol. UDP-glucose 4,6-hydro-lyase (UDP-4-dehydro-6-deoxy-D-glucose-forming), encoded by WP_000438581.1 or BC86_RS28725.
- Water + 2 Nicotinamide adenine dinucleotide + UDPglucose <-> 3 proton + 2 Nicotinamide adenine dinucleotide - reduced + UDP-D-glucuronate in the cytosol. UDPglucoseNAD+ oxidoreductase (EC 1.1.1.22), encoded by BC86_RS15840 or WP_000704871.1.
- aldehydo-D-xylose <-> D-xylulose in the cytosol. xylose isomerase (EC 5.3.1.5), encoded by (BC86_RS24515 or WP_001149589.1) or (BC86_RS27245 or WP_000789986.1).